# O-Antigen nucleotide sugar biosynthesis - Clostridium perfringens SM101
KEGG pathway cpr00541
Organism: Clostridium perfringens SM101 (Prokaryotes > Bacteria > Clostridia > Clostridium)
Derived from the reference map by orthology, which does not show that the pathway is active here.
Class: Metabolism > Glycan biosynthesis and metabolism

UDP-ManNAcA biosynthesis, UDP-GlcNAc => UDP-ManNAcA (module M01014, complete in this genome)
Step 1: UDP-N-acetyl-alpha-D-glucosamine <=> UDP-N-acetyl-D-mannosamine (R00420, EC 5.1.3.14). Catalysed by UDP-N-acetylglucosamine 2-epimerase (non-hydrolysing): mnaA (CPR_2171).
Step 2: UDP-N-acetyl-D-mannosamine => UDP-N-acetyl-D-mannosaminouronate. UDP-N-acetyl-D-mannosamine + 2 NAD+ + H2O <=> UDP-N-acetyl-D-mannosaminouronate + 2 NADH + 2 H+ (R03317, EC 1.1.1.336). Catalysed by UDP-N-acetyl-D-mannosaminuronic acid dehydrogenase: CPR_0456.

Further reactions
D-Mannose 1-phosphate <=> GDP-mannose. GTP + D-Mannose 1-phosphate <=> Diphosphate + GDP-mannose (R00885, EC 2.7.7.13). Catalysed by mannose-1-phosphate guanylyltransferase: CPR_2294.
N-Acetylneuraminate => N-Acetyl-D-mannosamine. N-Acetylneuraminate <=> N-Acetyl-D-mannosamine + Pyruvate (R01811, EC 4.1.3.3). Catalysed by N-acetylneuraminate lyase: nanA (CPR_0175).
D-Glucose 1-phosphate <=> UDP-glucose. UTP + D-Glucose 1-phosphate <=> Diphosphate + UDP-glucose (R00289, EC 2.7.7.9). Catalysed by UTP--glucose-1-phosphate uridylyltransferase: galU (CPR_0465), galU_2 (CPR_0469).
N-Acetyl-alpha-D-glucosamine 1-phosphate => UDP-N-acetyl-alpha-D-glucosamine. UTP + N-Acetyl-alpha-D-glucosamine 1-phosphate <=> Diphosphate + UDP-N-acetyl-alpha-D-glucosamine (R00416, EC 2.7.7.23). Catalysed by bifunctional UDP-N-acetylglucosamine pyrophosphorylase / glucosamine-1-phosphate N-acetyltransferase: glmU (CPR_2499).

Modules complete in this genome
UDP-ManNAcA biosynthesis, UDP-GlcNAc => UDP-ManNAcA (M01014)
